Fatty Acid Degradation in [Firmicutes] bacterium CAG:536 (metagenomic species pangenome msp_0938)
Subsystem of Gut microbiome atlas model msp_0938, a genome-scale metabolic model of [Firmicutes] bacterium CAG:536 (metagenomic species pangenome msp_0938). It holds 6 reactions.
The model file names no subsystems; reactions are grouped by the subsystem or pathway that their identifiers have in BiGG, VMH, KEGG or MetaCyc, so a group may be only a fragment of its pathway.

- CoA + Acetoacetyl-CoA => 2 Acetyl-CoA in the cytosol. Acetyl-CoA:acetyl-CoA C-acetyltransferase (EC 2.3.1.16, 2.3.1.9), no gene assigned.
- (S)-3-Hydroxybutyryl-CoA <=> H2O + Crotonyl-CoA in the cytosol. (S)-3-Hydroxybutanoyl-CoA hydro-lyase (EC 4.2.1.17), no gene assigned.
- Crotonyl-CoA + FADH2 => FAD + Butyryl-CoA in the cytosol. Butanoyl-CoA:oxygen 2-oxidoreductase (EC 1.3.3.6, 1.3.99.2, 1.3.99.3, 1.3.99.-), no gene assigned.
- FADH2 + (2E)-Hexenoyl-CoA => FAD + Hexanoyl-CoA in the cytosol. Hexanoyl-CoA:(acceptor) 2,3-oxidoreductase (EC 1.3.3.6, 1.3.99.2, 1.3.99.3, 1.3.99.13, 1.3.99.-), no gene assigned.
- NADH + H+ + RCHO => NAD + 1-Alcohol in the cytosol. primary_alcohol:NAD+ oxidoreductase (EC 1.1.1.1, 1.1.1.71), no gene assigned.
- NAD + Reduced rubredoxin <=> NADH + H+ + Oxidized rubredoxin in the cytosol. Rubredoxin:NAD+ oxidoreductase (EC 1.18.1.1, 1.18.1.4), no gene assigned.